Tryptophan synthesis in Shewanella oneidensis
Subsystem of Shewanella oneidensis MR-1 SEED model (ModelSEED/ProjectNotebooks), a genome-scale metabolic model of Shewanella oneidensis. It holds 9 reactions and 7 genes.

- L-Glutamine + Chorismate → Pyruvate + L-Glutamate + H+ + Anthranilate in the cytosol. Chorismate pyruvate-lyase (amino-accepting) (EC 4.1.3.27), encoded by peg.2743 and peg.2744.
- Anthranilate + PRPP → PPi + N-5-phosphoribosyl-anthranilate in the cytosol. N-(5-Phospho-D-ribosyl)anthranilate:pyrophosphate (EC 2.4.2.18), encoded by peg.2745.
- N-5-phosphoribosyl-anthranilate ⇌ 1-(2-carboxyphenylamino)-1-deoxyribulose 5-phosphate in the cytosol. N-(5-Phospho-beta-D-ribosyl)anthranilate ketol-isomerase (EC 5.3.1.24), encoded by peg.2746.
- H+ + 1-(2-carboxyphenylamino)-1-deoxyribulose 5-phosphate → H2O + CO2 + Indoleglycerol phosphate in the cytosol. 1-(2-Carboxyphenylamino)-1-deoxy-D-ribulose-5-phosphate (EC 4.1.1.48), encoded by peg.2746.
- Indoleglycerol phosphate ⇌ Glyceraldehyde3-phosphate + indol in the cytosol. (1S,2R)-1-C-(indol-3-yl)glycerol 3-phosphate (EC 4.1.2.8), encoded by peg.2747 and peg.2748.
- L-Serine + Indoleglycerol phosphate ⇌ H2O + L-Tryptophan + Glyceraldehyde3-phosphate in the cytosol. L-Serine hydro-lyase (adding indoleglycerol-phosphate) (EC 4.2.1.20), encoded by peg.2747 and peg.2748.
- L-Serine + indol ⇌ H2O + L-Tryptophan in the cytosol. L-Serine hydro-lyase (adding indoleglycerol-phosphate) (EC 4.2.1.20), encoded by peg.2747 and peg.2748.
- phosphoribosylformiminoaicar-phosphate ⇌ phosphoribulosylformimino-AICAR-phosphate in the cytosol. N-(5'-Phospho-D-ribosylformimino)-5-amino-1- (EC 5.3.1.16), encoded by peg.1881.
- NH3 + Chorismate → H2O + Pyruvate + H+ + Anthranilate in the cytosol. Chorismate pyruvate-lyase (amino-accepting) (EC 4.1.3.27), encoded by peg.2743 and peg.2744.

Genes: peg.2743, peg.2744, peg.1881, peg.2747, peg.2748, peg.2746, peg.2745